# Sulfur cycle - Fervidobacterium islandicum
KEGG pathway fia01320
Organism: Fervidobacterium islandicum (Prokaryotes > Bacteria > Thermotogota > Fervidobacterium)
Genes are placed on KEGG's reference pathway by orthology. The organism may not use every step.
Class: Pathway map

## Reactions
- Hydrogen sulfide => L-Cysteine. O-Acetyl-L-serine + Hydrogen sulfide <=> L-Cysteine + Acetate (R00897, EC 2.5.1.47). Catalysed by cysteine synthase: NA23_02890.

## Modules complete in this genome
- Cysteine biosynthesis, serine => cysteine (M00021)
